# Fluorobenzoate degradation - Rhodococcus erythropolis BG43
KEGG pathway reb00364
Organism: Rhodococcus erythropolis BG43 (Prokaryotes > Bacteria > Actinomycetota > Rhodococcus)
Derived from the reference map by orthology, which does not show that the pathway is active here.
Only part of this genome's gene assignments is listed here.
Class: Metabolism > Xenobiotics biodegradation and metabolism

## Reactions
  2-Bromomaleylacetate => 2-Maleylacetate. 2-Bromomaleylacetate + NADH + H+ <=> 2-Maleylacetate + NAD+ + Bromide (R07781, EC 1.3.1.32). Catalysed by maleylacetate reductase: XU06_04120.
  Bromoxynil => 3,5-Dibromo-4-hydroxybenzamide. Bromoxynil + H2O <=> 3,5-Dibromo-4-hydroxybenzamide (R07780, EC 4.2.1.84). Catalysed by nitrile hydratase subunit alpha: XU06_28845; nitrile hydratase subunit beta: XU06_28850.
  3-Fluorocatechol => 2-Fluoro-cis,cis-muconate. 3-Fluorocatechol + Oxygen <=> 2-Fluoro-cis,cis-muconate (R08114, EC 1.13.11.1). Catalysed by catechol 1,2-dioxygenase: XU06_26105.
  5-Fluoromuconolactone => 2-Maleylacetate. 5-Fluoromuconolactone + H2O <=> 2-Maleylacetate + Hydrofluoric acid (R08120, EC 3.1.1.45). Catalysed by carboxymethylenebutenolidase: XU06_01545, XU06_25495, XU06_26295.
  4-Fluorocatechol => 3-Fluoro-cis,cis-muconate. 4-Fluorocatechol + Oxygen <=> 3-Fluoro-cis,cis-muconate (R08115, EC 1.13.11.1). Catalysed by catechol 1,2-dioxygenase: XU06_26105.
  3-Fluoro-cis,cis-muconate <=> 4-Fluoromuconolactone (R08116, EC 5.5.1.1). Catalysed by muconate cycloisomerase: XU06_26100.
  4-Fluoromuconolactone => 2-Maleylacetate. 4-Fluoromuconolactone + H2O <=> 2-Maleylacetate + Hydrofluoric acid (R08121, EC 3.1.1.45). Catalysed by carboxymethylenebutenolidase: XU06_01545, XU06_25495, XU06_26295.
